Valine, leucine, and isoleucine metabolism in Enterococcus avium ATCC 14025
Subsystem of AGORA 1.03 Enterococcus avium ATCC 14025, a genome-scale metabolic model of Enterococcus avium ATCC 14025. It holds 24 reactions and 20 genes.

1. dihydroxy-acid dehydratase (2,3-dihydroxy-3-methylbutanoate), EC 4.2.1.9
   (R)-2,3-Dihydroxy-3-methylbutanoate → 3-methyl-2-oxobutanoate + H2O  (cytosol)
   Genes: 1140002.3.peg.4524

2. 3-methyl-2-oxobutanoate synthase
   3-Carboxy-3-hydroxy-4-methylpentanoate + CoA + H+ ⇌ 3-methyl-2-oxobutanoate + Acetyl-CoA + H2O  (cytosol)
   Genes: 1140002.3.peg.2572

3. 2-oxoisovalerate dehydrogenase (acylating; 3-methyl-2-oxobutanoate), EC 1.2.1.25
   3-methyl-2-oxobutanoate + CoA + NAD+ → CO2 + isobutyryl-CoA(4-) + NADH  (cytosol)

4. Valine Transaminase, EC 2.6.1.42, 2.6.1.6
   2-Oxoglutarate + L-valine ⇌ 3-methyl-2-oxobutanoate + L-glutamate(1-)  (cytosol)
   Genes: 1140002.3.peg.2276

5. Isoleucine Transaminase, EC 2.6.1.42
   2-Oxoglutarate + L-isoleucine ⇌ 3-methyl-2-oxopentanoate + L-glutamate(1-)  (cytosol)
   Genes: 1140002.3.peg.2276

6. 2-oxoisovalerate dehydrogenase (acylating; 3-methyl-2-oxopentanoate), EC 1.2.1, 1.2.1.25
   3-methyl-2-oxopentanoate + CoA + NAD+ → 2-methylbutanoyl-CoA(4-) + CO2 + NADH  (cytosol)
   Genes: unknown gene

7. Leucine Transaminase, EC 2.6.1.42, 2.6.1.6, 2.6.1.67
   2-Oxoglutarate + L-leucine ⇌ 4-methyl-2-oxopentanoate + L-glutamate(1-)  (cytosol)
   Genes: 1140002.4.peg.3917

8. 2-oxoisovalerate dehydrogenase (acylating; 4-methyl-2-oxopentaoate), EC 1.2.1, 1.2.1.25
   4-methyl-2-oxopentanoate + CoA + NAD+ ⇌ CO2 + Isovaleryl-CoA + NADH  (cytosol)
   Genes: unknown gene

9. 3-isopropylmalate dehydrogenase (EC 1.1.1.85)
   3-Carboxy-2-hydroxy-4-methylpentanoate + NAD+ ⇌ 3-Carboxy-4-methyl-2-oxopentanoate + H+ + NADH  (cytosol)
   Genes: 1140002.3.peg.2571

10. 2-Oxo-4-methyl-3-carboxypentanoate decarboxylation, EC 1.1.1.85
   3-Carboxy-4-methyl-2-oxopentanoate + H+ → 4-methyl-2-oxopentanoate + CO2  (cytosol)
   Genes: g.29873.CDS.2256

11. 3-isopropylmalate dehydratase, EC 4.2.1.33
   3-Carboxy-2-hydroxy-4-methylpentanoate ⇌ 2-Isopropylmaleate + H2O  (cytosol)
   Genes: 1140002.3.peg.2569 or 1140002.3.peg.2570

12. 2-isopropylmalate hydratase, EC 4.2.1.33
   2-Isopropylmaleate + H2O ⇌ 3-Carboxy-3-hydroxy-4-methylpentanoate  (cytosol)
   Genes: g.29873.CDS.2748 or g.29873.CDS.2842 or (g.29873.CDS.2748 and g.29873.CDS.2842)

13. ketol-acid reductoisomerase (2,3-dihydroxy-3-methylbutanoate), EC 1.1.1.383, 1.1.1.86
   (R)-2,3-Dihydroxy-3-methylbutanoate + NADP+ ⇌ (S)-2-Acetolactate + H+ + NADPH  (cytosol)
   Genes: 1140002.3.peg.4521

14. 2-Acetolactate pyruvate-lyase (carboxylating), EC 2.2.1.6
   (S)-2-Acetolactate + Thiamine diphosphate ⇌ Hydroxy ethyl Thiamin diphosphate + pyruvate  (cytosol)
   Genes: 1140002.3.peg.1993 or 1140002.3.peg.1994 or 1140002.3.peg.4377 or 1140002.3.peg.4522 or 1140002.3.peg.4523

15. (S)-2-Aceto-2-hydroxybutanoate pyruvate-lyase (carboxylating)
   2-Oxobutanoate + Hydroxy ethyl Thiamin diphosphate ⇌ (S)-2-Aceto-2-hydroxybutanoate + Thiamine diphosphate  (cytosol)
   Genes: 1140002.3.peg.1993 or 1140002.3.peg.1994 or 1140002.3.peg.4377 or 1140002.3.peg.4522 or 1140002.3.peg.4523

16. (S)-2-Aceto-2-hydroxybutanoate isomerase
   (S)-2-Aceto-2-hydroxybutanoate ⇌ (R)-3-Hydroxy-3-methyl-2-oxopentanoate  (cytosol)
   Genes: g.29873.CDS.3155 or g.29873.CDS.3155

17. (R)-2,3-Dihydroxy-3-methylpentanoate:NADP+ oxidoreductase
   (R)-2,3-Dihydroxy-3-methylpentanoate + NADP+ ⇌ (R)-3-Hydroxy-3-methyl-2-oxopentanoate + H+ + NADPH  (cytosol)
   Genes: g.29873.CDS.3155 or g.29873.CDS.3155

18. ketol-acid reductoisomerase (2-Acetolactate), EC 1.1.1.86
   (S)-2-Aceto-2-hydroxybutanoate + H+ + NADPH ⇌ (R)-2,3-Dihydroxy-3-methylpentanoate + NADP+  (cytosol)
   Genes: 1140002.3.peg.4521

19. Dihydroxy-acid dehydratase (2,3-dihydroxy-3-methylpentanoate), EC 4.2.1.9
   (R)-2,3-Dihydroxy-3-methylpentanoate → 3-methyl-2-oxopentanoate + H2O  (cytosol)
   Genes: 1140002.3.peg.4524

20. pyruvatethiamin diphosphate acetaldehydetransferase
   H+ + pyruvate + Thiamine diphosphate → CO2 + Hydroxy ethyl Thiamin diphosphate  (cytosol)
   Genes: 1140002.3.peg.1993 or 1140002.3.peg.1994 or 1140002.3.peg.4377 or 1140002.3.peg.4522 or 1140002.3.peg.4523

21. Lipoamide synthase
   S-Acetyldihydrolipoamide + Thiamine diphosphate → Hydroxy ethyl Thiamin diphosphate + lipoamide  (cytosol)
   Genes: g.29873.CDS.3650 and g.29873.CDS.3755

22. (S)-2-Acetolactate isomerase
   (S)-2-Acetolactate ⇌ 2-Oxo-3-hydroxyisovalerate  (cytosol)
   Genes: g.29873.CDS.3155

23. ketol-acid reductoisomerase (2,3-dihydroxy-3-methylbutanoate)
   (R)-2,3-Dihydroxy-3-methylbutanoate + NADP+ ⇌ 2-Oxo-3-hydroxyisovalerate + H+ + NADPH  (cytosol)
   Genes: 1140002.3.peg.4521

24. methylmalonate-semialdehyde dehydrogenase (propanol), EC 1.2.1.87
   CoA + NAD+ + Propanal → H+ + NADH + Propanoyl-CoA  (cytosol)
   Genes: g.29873.CDS.3635